17_03182016 (cdanielmachado/kefir_paper): Lipid Metabolism
Organism: an organism or community that the file does not name
3 reactions and 1 gene.
The model file names no subsystems; reactions are grouped by the subsystem or pathway that their identifiers have in BiGG, VMH, KEGG or MetaCyc, so a group may be only a fragment of its pathway.

1. BKDA2
   3-Methyl-2-oxobutanoate + Lipoamide => S-(2-Methylpropanoyl)-dihydrolipoamide + CO2  (cytosol)

2. BKDC
   S-(2-Methylpropanoyl)-dihydrolipoamide + CoA + H+ <=> Dihydrolipoamide + Isobutyryl-CoA  (cytosol)

3. NAD diphosphatase, peroxisomal (NADDPp_1)
   H2O + NAD+ <=> AMP + NMN + 2 H+  (cytosol)
   Genes: PROKKA_00298